Cardiolipin Biosynthesis CL(10:0/12:0/a-21:0/24:0) (SMP0176747, PW178439)

Organism: Homo sapiens
Category: Metabolite Pathway / Metabolic

Description
Cardiolipin (CL) is an important component of the inner mitochondrial membrane where it constitutes about 20% of the total lipid composition. It is essential for the optimal function of numerous enzymes that are involved in mitochondrial energy metabolism (Wikipedia). Cardiolipin biosynthesis occurs mainly in the mitochondria, but there also exists an alternative synthesis route for CDP-diacylglycerol that takes place in the endoplasmic reticulum. This second route may supplement this pathway. All membrane-localized enzymes are coloured dark green in the image. First, dihydroxyacetone phosphate (or glycerone phosphate) from glycolysis is used by the cytosolic enzyme glycerol-3-phosphate dehydrogenase [NAD(+)] to synthesize sn-glycerol 3-phosphate. Second, the mitochondrial outer membrane enzyme glycerol-3-phosphate acyltransferase esterifies an acyl-group to the sn-1 position of sn-glycerol 3-phosphate to form 1-acyl-sn-glycerol 3-phosphate (lysophosphatidic acid or LPA). Third, the enzyme 1-acyl-sn-glycerol-3-phosphate acyltransferase converts LPA into phosphatidic acid (PA or 1,2-diacyl-sn-glycerol 3-phosphate) by esterifying an acyl-group to the sn-2 position of the glycerol backbone. PA is then transferred to the inner mitochondrial membrane to continue cardiolipin synthesis. Fourth, magnesium-dependent phosphatidate cytidylyltransferase catalyzes the conversion of PA into CDP-diacylglycerol. Fifth, CDP-diacylglycerol--glycerol-3-phosphate 3-phosphatidyltransferase synthesizes phosphatidylglycerophosphate (PGP). Sixth, phosphatidylglycerophosphatase and protein-tyrosine phosphatase dephosphorylates PGP to form phosphatidylglycerol (PG). Last, cardiolipin synthase catalyzes the synthesis of cardiolipin by transferring a phosphatidyl group from a second CDP-diacylglycerol to PG. It requires a divalent metal cation cofactor.

References
PMID 16678169, PMID 21173190, PMID 22409430, PMID 16460752, PMID 24549054, PMID 7772607, PMID 14702039, PMID 17974005